Arginine and proline metabolism in Ruminococcus lactaris ATCC 29176
Subsystem of AGORA 1.03 Ruminococcus lactaris ATCC 29176, a genome-scale metabolic model of Ruminococcus lactaris ATCC 29176. It holds 14 reactions and 18 genes.

1. acetylornithine transaminase (ACOTA), EC 2.6.1.11
   N(2)-acetyl-L-ornithine + 2-Oxoglutarate <-> 2-acetamido-5-oxopentanoate + L-glutamate(1-)  (cytosol)
   Genes: 471875.6.peg.1079

2. glutamate 5-kinase (GLU5K), EC 2.7.2.11
   ATP + L-glutamate(1-) -> ADP + L-Glutamate 5-phosphate  (cytosol)
   Genes: 471875.6.peg.2002

3. Glutamate-5-semialdehyde dehydrogenase, reversible (G5SDr)
   L-Glutamate 5-phosphate + H+ + NADPH <-> L-Glutamate 5-semialdehyde + NADP+ + phosphate  (cytosol)
   Genes: 471875.6.peg.1074

4. ornithine transacetylase (ORNTAC), EC 2.3.1.35
   N(2)-acetyl-L-ornithine + L-glutamate(1-) <-> N-acetyl-L-glutamate(2-) + Ornithine  (cytosol)
   Genes: 471875.6.peg.1077 or 471875.6.peg.539

5. acetylglutamate kinase (ACGK), EC 2.7.2.8
   N-acetyl-L-glutamate(2-) + ATP -> N-acetyl-L-gamma-glutamyl phosphate(3-) + ADP  (cytosol)
   Genes: 471875.6.peg.1078

6. arginine decarboxylase (ARGDC), EC 4.1.1.19
   L-argininium(1+) + H+ -> agmatinium(2+) + CO2  (cytosol)
   Genes: 471875.6.peg.1160 or 471875.6.peg.1575

7. agmatinase (AGMT), EC 3.5.3.11
   agmatinium(2+) + H2O -> Putrescine + Urea  (cytosol)
   Genes: 471875.6.peg.1573

8. Carbamate kinase (CBMK)
   ATP + CO2 + Ammonium -> ADP + Carbamoyl phosphate + 2 H+  (cytosol)
   Genes: 471875.6.peg.707

9. N-acetylornithine carbamoyltransferase (ACOCT)
   N(2)-acetyl-L-ornithine + Carbamoyl phosphate -> N-Acetyl-L-citrulline + phosphate  (cytosol)
   Genes: 471875.6.peg.619

10. L-Erythro-4-Hydroxyglutamate:2-Oxoglutarate Aminotransferase (EHGLAT), EC 2.6.1.23
   2-Oxoglutarate + erythro-4-hydroxy-L-glutamate(1-) -> 4-hydroxy-2-oxoglutarate(2-) + L-glutamate(1-)  (cytosol)
   Genes: 471875.6.peg.638 or 471875.6.peg.793 or 471875.6.peg.981

11. methylthioadenosine nucleosidase (MTAN), EC 3.2.2.16, 3.2.2.9
   5-Methylthioadenosine + H2O -> 5-Methylthio-D-ribose + Adenine  (cytosol)
   Genes: 471875.6.peg.472

12. N-Carbamoylputrescine amidase (NCPTRCA)
   H2O + 2 H+ + N-Carbamoylputrescine -> CO2 + Ammonium + Putrescine  (cytosol)
   Genes: 471875.6.peg.1671 or 471875.6.peg.38

13. L-ProlineNADP+ 5-oxidoreductase (P5CRyr)
   NADP+ + L-proline <-> 1-Pyrroline-5-carboxylate + 2 H+ + NADPH  (cytosol)
   Genes: 471875.6.peg.1824

14. L-ProlineNAD+ 5-Oxidoreductase (PRO1x), EC 1.5.1.2, 1.5.99.8
   NAD+ + L-proline -> 1-Pyrroline-5-carboxylate + 2 H+ + NADH  (cytosol)
   Genes: 471875.6.peg.1824

Genes: 471875.6.peg.1078, 471875.6.peg.619, 471875.6.peg.1079, 471875.6.peg.1573, 471875.6.peg.1160, 471875.6.peg.1575, 471875.6.peg.707, 471875.6.peg.638, 471875.6.peg.793, 471875.6.peg.981, 471875.6.peg.1074, 471875.6.peg.2002, 471875.6.peg.472, 471875.6.peg.1671, 471875.6.peg.38, 471875.6.peg.1077, 471875.6.peg.539, 471875.6.peg.1824